AGORA2 Enterococcus faecalis MMH594: Valine, leucine, and isoleucine metabolism
Organism: Enterococcus faecalis MMH594
16 reactions and 9 genes.

1. (S)-2-methylbutanoyl-CoA:enzyme N6-(dihydrolipoyl)lysine S-(2-methylbutanoyl)transferase (2MEBCOADH), EC 2.3.1.168
   2-methylbutanoyl-CoA(4-) + dihydrolipoamide <-> S-(2-Methylbutanoyl)-dihydrolipoamide + CoA  (cytosol)
   Genes: EFMMH594_RS06415

2. 3-methylbutanoyl-CoA:enzyme N6-(dihydrolipoyl)lysine (3MEBCOADH), EC 2.3.1.168
   dihydrolipoamide + Isovaleryl-CoA <-> S-(2-Methylbutanoyl)-dihydrolipoamide + CoA  (cytosol)
   Genes: EFMMH594_RS06415

3. LPAMMBT2, EC 1.2.4.4
   2-Methyl-1-hydroxybutyl-TPP + lipoamide <-> S-(2-Methylbutanoyl)-dihydrolipoamide + Thiamine diphosphate  (cytosol)
   Genes: EFMMH594_RS06425 and EFMMH594_RS06420

4. Branched-chain alpha-keto acid dehydrogenase, E1 component, beta subunit (EC 1.2.4.4) (3MOBDC2)
   3-methyl-2-oxobutanoate + H+ + Thiamine diphosphate -> 2-Methyl-1-hydroxypropyl-TPP + CO2  (cytosol)
   Genes: EFMMH594_RS06420 and EFMMH594_RS06425

5. LPAMMPT, EC 1.2.4.4
   2-Methyl-1-hydroxypropyl-TPP + lipoamide <-> S-(2-Methylpropanoyl)-dihydrolipoamide + Thiamine diphosphate  (cytosol)
   Genes: EFMMH594_RS06420 and EFMMH594_RS06425

6. 2-methylpropanoyl-coa[c]:enzyme N6-(dihydrolipoyl)lysine (DHLCOALT), EC 2.3.1.168
   dihydrolipoamide + isobutyryl-CoA(4-) <-> S-(2-Methylpropanoyl)-dihydrolipoamide + CoA  (cytosol)
   Genes: EFMMH594_RS06415

7. 3 methyl 2 oxopentanoate decarboxylase (3MOPDC2), EC 1.2.4.4
   3-methyl-2-oxopentanoate + H+ + Thiamine diphosphate -> 2-Methyl-1-hydroxybutyl-TPP + CO2  (cytosol)
   Genes: EFMMH594_RS06420 and EFMMH594_RS06425

8. 4-methyl-2-oxopentanoate decarboxylase (4MOPDC2), EC 1.2.4.4
   4-methyl-2-oxopentanoate + H+ + Thiamine diphosphate -> 3-Methyl-1-hydroxybutyl-TPP + CO2  (cytosol)
   Genes: EFMMH594_RS06425 and EFMMH594_RS06420

9. LPAMMBT, EC 1.2.4.4
   3-Methyl-1-hydroxybutyl-TPP + lipoamide <-> S-(3-Methylbutanoyl)-dihydrolipoamide + Thiamine diphosphate  (cytosol)
   Genes: EFMMH594_RS06425 and EFMMH594_RS06420

10. pyruvatethiamin diphosphate acetaldehydetransferase (ACLS_a), EC 2.2.1.6
   H+ + Pyruvate + Thiamine diphosphate -> CO2 + Hydroxy ethyl Thiamin diphosphate  (cytosol)
   Genes: EFMMH594_RS15000 or (EFMMH594_RS03565 and EFMMH594_RS03560) or WP_002379348.1

11. Lipoamide synthase (LPAMS), EC 1.2.4.1
   S-Acetyldihydrolipoamide + Thiamine diphosphate -> Hydroxy ethyl Thiamin diphosphate + lipoamide  (cytosol)
   Genes: EFMMH594_RS03560 and EFMMH594_RS03565

12. acetolactate synthase (ACLS), EC 2.2.1.6
   H+ + 2 Pyruvate -> (S)-2-Acetolactate + CO2  (cytosol)
   Genes: WP_002379348.1

13. Isoleucine Transaminase (ILETA), EC 2.6.1.42
   2-Oxoglutarate + L-isoleucine <-> 3-methyl-2-oxopentanoate + L-glutamate  (cytosol)
   Genes: 1158653.5.1729_18.peg

14. Leucine Transaminase (LEUTA), EC 2.6.1.42, 2.6.1.6, 2.6.1.67
   2-Oxoglutarate + L-leucine <-> 4-methyl-2-oxopentanoate + L-glutamate  (cytosol)
   Genes: 1158653.5.1729_18.peg

15. Valine Transaminase (VALTA), EC 2.6.1.42, 2.6.1.6
   2-Oxoglutarate + L-valine <-> 3-methyl-2-oxobutanoate + L-glutamate  (cytosol)
   Genes: 1158653.5.1729_18.peg

16. (2R,3S)-2-methylmalyl-CoA hydro-lyase (2-methylfumaryl-CoA-forming) (MMCOAHL)
   L-erythro-3-Methylmalyl-CoA <-> H2O + H+ + Mesaconyl-CoA  (cytosol)
   Genes: WP_002357164.1

Genes: EFMMH594_RS06415, EFMMH594_RS06420, EFMMH594_RS06425, WP_002379348.1, EFMMH594_RS15000, EFMMH594_RS03565, EFMMH594_RS03560, 1158653.5.1729_18.peg, WP_002357164.1